iIS312_20260219_3985 (ranaabarghout/kinGEMs): Purine metabolism
Organism: an organism or community that the file does not name
30 reactions and 33 genes.
The model file names no subsystems; reactions are grouped by the subsystem or pathway that their identifiers have in BiGG, VMH, KEGG or MetaCyc, so a group may be only a fragment of its pathway.

reaction | equation | compartment | EC | gene rule | PMID
Ribosylpyrimidine nucleosidase | Guanosine + H2O -> Guanine + D-Ribose | cytosol | 3.2.2.8, 3.2.2.1 | TCDM_00313 | -
1-(5'-Phosphoribosyl)-5-amino-4-imidazolecarboxamide:pyrophosphate phosphoribosyltransferase | 5-Amino-1-(5-Phospho-D-ribosyl)imidazole-4-carboxamide + Diphosphate -> 5 Amino 4 imidazolecarboxyamide + 5-Phospho-alpha-D-ribose 1-diphosphate | cytosol | - | TCDM_01381 or TCDM_01382 | -
Ribonucleoside-diphosphate reductase, nuclear (tryparedoxin) | ADP + Reduced tryparedoxin -> DADP + H2O + Oxidized tryparedoxin | nucleus | 1.17.4.1 | TCDM_04552 or TCDM_08240 | -
Nucleoside-diphosphate kinase (ATP:dADP), nuclear | ATP + DADP -> ADP + DATP | nucleus | 2.7.4.6 | TCDM_00105 or TCDM_02792 | -
Adenosine kinase | Adenosine + ATP C10H12N5O13P3 -> ADP C10H12N5O10P2 + AMP C10H12N5O7P + H+ | peroxisome/glyoxysome | - | TCDM_01513 or TCDM_02508 | -
Adenosine kinase, mitochondria | Adenosine + ATP C10H12N5O13P3 -> ADP C10H12N5O10P2 + AMP + H+ | mitochondria | 2.7.1.74, 2.7.1.20 | TCDM_01513 or TCDM_02509 | -
Adenosine kinase | Adenosine + ATP -> ADP + AMP + H+ | endoplasmic reticulum | - | TCDM_01513 or TCDM_02510 | -
Deoxyadenosine kinase | ATP C10H12N5O13P3 + Deoxyadenosine -> ADP C10H12N5O10P2 + DAMP + H+ | cytosol | 2.7.1.74, 2.7.1.145, 2.7.1.76 | - | -
Adenylate kinase  mitochondrial | AMP + ATP C10H12N5O13P3 -> 2 ADP C10H12N5O10P2 | mitochondria | 2.7.4.3 | TCDM_03235 or TCDM_04158 or TCDM_08877 or TCDM_13770 or TCDM_13973 or TCDM_14420 | -
Adenosine monophosphate deaminase | AMP C10H12N5O7P + H2O -> IMP + Ammonia | peroxisome/glyoxysome | - | TCDM_06911 or TCDM_06912 or TCDM_07353 or TCDM_07809 or TCDM_07810 or TCDM_08771 | -
IMP dehydrogenase, glycosome | H2O + IMP + NAD+ -> H+ + NADH + Xanthosine 5'-phosphate | peroxisome/glyoxysome | - | TCDM_09871 | -
Phosphoribosylpyrophosphate synthetase | ATP C10H12N5O13P3 + Alpha-D-Ribose 5-phosphate -> AMP C10H12N5O7P + H+ + 5-Phospho-alpha-D-ribose 1-diphosphate | cytosol | 2.7.6.1 | TCDM_01624 or TCDM_02935 or TCDM_04347 or TCDM_07491 | -
Phosphoribosylpyrophosphate synthetase | ATP C10H12N5O13P3 + Alpha-D-Ribose 5-phosphate -> AMP C10H12N5O7P + H+ + 5-Phospho-alpha-D-ribose 1-diphosphate | peroxisome/glyoxysome | - | TCDM_01624 or TCDM_02935 or TCDM_04347 or TCDM_07491 | -
Hypoxanthine phosphoribosyltransferase (Hypoxanthine) | Hypoxanthine + 5-Phospho-alpha-D-ribose 1-diphosphate -> IMP + Diphosphate | peroxisome/glyoxysome | - | TCDM_05590 | -
Nucleoside diphosphate kinase  ATPIDP | ATP C10H12N5O13P3 + IDP -> ADP C10H12N5O10P2 + ITP | cytosol | 2.7.4.6 | TCDM_00105 or TCDM_02792 | -
Nucleoside-diphophate kinase (ATP:IDP) | ATP C10H12N5O13P3 + DIDP; 2'-deoxyinosine-5'-diphosphate(3-) + H+ -> ADP C10H12N5O10P2 + DITP(4-) | cytosol | - | TCDM_00105 or TCDM_02792 | -
Guanylate kinase (GMP:ATP) | ATP + GMP -> ADP + GDP | endoplasmic reticulum | - | TCDM_04894 or TCDM_06585 | -
Deoxyguanylate kinase (dGMP:ATP) | ATP + DGMP -> ADP + DGDP | endoplasmic reticulum | - | TCDM_04894 or TCDM_06585 | -
Nucleoside-diphosphate kinase (ATP:GDP), nuclear | ATP + GDP -> ADP + GTP | nucleus | 2.7.4.6 | TCDM_00105 or TCDM_02792 | -
Nucleoside-diphosphate kinase (ATP:UDP), nuclear | ATP + UDP -> ADP + UTP | nucleus | 2.7.4.6 | TCDM_00105 or TCDM_02792 | -
Nucleoside-diphosphate kinase (ATP:CDP),nuclear | ATP + CDP -> ADP + CTP | nucleus | 2.7.4.6 | TCDM_00105 or TCDM_02792 | -
Nucleoside-diphosphate kinase (ATP:dTDP), nuclear | ATP + DTDP -> ADP + DTTP | nucleus | 2.7.4.6 | TCDM_00105 or TCDM_02792 | -
Nucleoside-diphosphate kinase (ATP:IDP), nuclear | ATP + IDP -> ADP + ITP | nucleus | 2.7.4.6 | TCDM_00105 or TCDM_02792 | -
Nucleoside-diphophate kinase (ATP:IDP) | ATP + DIDP; 2'-deoxyinosine-5'-diphosphate(3-) + H+ -> ADP + DITP(4-) | nucleus | - | TCDM_00105 or TCDM_02792 | -
Ribonucleoside-diphosphate reductase (GDP), nuclear (tryparedoxin) | GDP + Reduced tryparedoxin -> DGDP + H2O + Oxidized tryparedoxin | nucleus | 1.17.4.1 | TCDM_04552 or TCDM_08240 | -
Nucleoside-diphosphate kinase (ATP:dGDP), nuclear | ATP + DGDP -> ADP + DGTP | nucleus | 2.7.4.6 | TCDM_00105 or TCDM_02792 | -
Ribonucleoside-diphosphate reductase (CDP), nuclear (tryparedoxin) | CDP + Reduced tryparedoxin -> DCDP + H2O + Oxidized tryparedoxin | nucleus | 1.17.4.1 | TCDM_04552 or TCDM_08241 | -
Nucleoside-diphosphate kinase (ATP:dCDP), nuclear | ATP + DCDP -> ADP + DCTP | nucleus | 2.7.4.6 | TCDM_00105 or TCDM_02792 | -
Ribonucleoside-diphosphate reductase (UDP), nuclear (tryparedoxin) | Reduced tryparedoxin + UDP -> DUDP + H2O + Oxidized tryparedoxin | nucleus | 1.17.4.1 | TCDM_04552 or TCDM_08242 | -
Nucleoside-diphosphate kinase (ATP:dUDP), nuclear | ATP + DUDP -> ADP + DUTP | nucleus | 2.7.4.6 | TCDM_00105 or TCDM_02792 | -